Reactions with no subsystem in Aromatoleum aromaticum (strain EbN1) (part 6 of 6)
Subsystem of Path2Models BMID000000141330, a genome-scale metabolic model of Aromatoleum aromaticum (strain EbN1). It holds 841 reactions and 735 genes.

709. MNXR22261_i, EC 1.4.3.19
   H(+) + 2-iminoacetate + hydrogen peroxide <=> glycine + dioxygen  (intracellular)

710. (S)-2-Hydroxy-acid:oxygen 2-oxidoreductase, EC 1.1.3.15
   hydrogen peroxide + a 2-oxocarboxylate <=> a (2S)-2-hydroxycarboxylate + dioxygen  (intracellular)
   Genes: MetaCyc_GJTA_164_MONOMER or MetaCyc_GJTA_2576_MONOMER or MetaCyc_GJTA_2577_MONOMER

711. superoxide:superoxide oxidoreductase, EC 1.15.1.1
   2 H(+) + 2 superoxide <=> hydrogen peroxide + dioxygen  (intracellular)
   Genes: MetaCyc_GJTA_2917_MONOMER

712. MNXR22215_i
   2 Fe(2+) + 2 dioxygen <=> 2 Fe(3+) + 2 superoxide  (intracellular)

713. MNXR62621_i
   H(+) + Fe(2+) + hydrogen peroxide <=> Fe(3+) + H2O + hydroxyl  (intracellular)

714. MNXR62372_i
   H(+) + 8-oxo-dGTP <=> dGTP(3-) + hydroxyl  (intracellular)

715. MNXR62371_i
   H(+) + 8-oxo-GTP <=> GTP + hydroxyl  (intracellular)

716. MNXR62388_i, EC 2.3.1.180
   a 3-oxo-glutaryl-[acp] methyl ester + CoA + CO(2) <=> a malonyl-[acp] + malonyl-CoA methyl ester  (intracellular)

717. RXN3O-1803
   a palmitoyl-[acp] + a malonyl-[acp] <=> a 3-oxo-stearoyl-[acp] + CO(2) + holo-[acyl-carrier protein]  (intracellular)

718. MNXR22800_i
   2 a biotinylated [BCCP monomer] <=> a biotinylated [BCCP dimer]  (intracellular)

719. MNXR61613_i, EC 2.7.3.9
   pyruvate + 3'-phospho-L-histidine <=> a [protein]-L-histidine + phosphoenolpyruvate  (intracellular)
   Genes: MetaCyc_GJTA_1594_MONOMER

720. MNXR19579_i, EC 2.7.13.3
   H(+) + a protein N-phospho-L-histidine + ADP <=> ATP + a [protein]-L-histidine  (intracellular)
   Genes: MetaCyc_GJTA_3898_MONOMER

721. MNXR62005_i, EC 2.7.1.69
   3'-phospho-L-histidine + alpha-lactose <=> lactose 6-phosphate + a [protein]-L-histidine  (intracellular)
   Genes: MetaCyc_GJTA_1934_MONOMER

722. MNXR61950_i, EC 2.7.1.69
   H2O + a [protein]-L-histidine + D-fructofuranose 1-phosphate(2-) <=> keto-D-fructose + 3'-phospho-L-histidine  (intracellular)
   Genes: MetaCyc_GJTA_1934_MONOMER

723. MNXR61610_i, EC 2.7.1.69
   sucrose + 3'-phospho-L-histidine <=> a [protein]-L-histidine + sugar phosphate  (intracellular)
   Genes: MetaCyc_GJTA_1934_MONOMER

724. MNXR57496_i, EC 1.11.1.11
   H(+) + ascorbate + L-dehydroascorbate <=> 2 Ascorbate radical  (intracellular)

725. MNXR56782_i, EC 1.11.1.11
   2 H2O + 2 Ascorbate radical <=> 2 H(+) + 2 ascorbate + hydrogen peroxide  (intracellular)

726. MNXR22154_i, EC 1.11.1.11
   H(+) + 2 ascorbate + hydrogen peroxide <=> ascorbate + 2 H2O + L-dehydroascorbate  (intracellular)

727. MNXR22392_i
   H(+) + H2O + L-dehydroascorbate <=> dehydroascorbate (bicyclic form)  (intracellular)

728. MNXR22397_i
   3 H(+) + cyclic-2,3-O-oxalyl-L-threonate <=> dehydroascorbate (bicyclic form)  (intracellular)

729. MNXR22391_i
   H(+) + 2,3-diketogulonate <=> dehydroascorbate (bicyclic form)  (intracellular)

730. MNXR22393_i
   3 H(+) + L-threonate + oxalate(2-) <=> hydrogen peroxide + dehydroascorbate (bicyclic form)  (intracellular)

731. 2'-Deoxyribonucleoside diphosphate:oxidized-thioredoxin 2'-oxidoreductase, EC 1.17.4.1
   thioredoxin + ribonucleoside diphosphate <=> thioredoxin disulfide + H2O + 2'-deoxyribonucleoside diphosphate  (intracellular)
   Genes: MetaCyc_GJTA_2794_MONOMER

732. MNXR23192_i
   H(+) + HSO(3)(-) <=> HSO(3)(-)  (intracellular)

733. MNXR63158_i, EC 2.5.1.18
   glutathione + 4-hydroxynon-2-enal <=> 4-hydroxy-2-nonenal-glutathione conjugate  (intracellular)
   Genes: MetaCyc_GJTA_1928_MONOMER or MetaCyc_GJTA_2673_MONOMER or MetaCyc_GJTA_1114_MONOMER or MetaCyc_GJTA_1925_MONOMER or MetaCyc_GJTA_2043_MONOMER or MetaCyc_GJTA_3789_MONOMER

734. MNXR21031_i
   (5-hydroxyindol-3-yl)acetaldehyde + L-cysteine zwitterion <=> 5-hydroxyindole thiazolidine carboxylate + H2O  (intracellular)

735. MNXR9766_i, EC 3.1.2.23
   H2O + benzoyl-CoA <=> H(+) + CoA + benzoate  (intracellular)

736. MNXR21353_i
   H2O + benzyl benzoate <=> H(+) + benzoate + benzyl alcohol  (intracellular)

737. RXN-13805
   hexadecanedioyl-CoA: C37H60N7O19P3S + sn-glycerol 3-phosphate(2-) <=> CoA + 1-C16:0-DCA-2-LPA: C19H35O9P  (intracellular)
   Genes: MetaCyc_GJTA_3145_MONOMER

738. MNXR62064_i, EC 2.7.8.20
   an MDO-6-(glycerophospho)-D-glucose + 1,2-diacyl-sn-glycerol <=> an MDO-O-glucose + sn-glycerol 3-phosphate(2-)  (intracellular)
   Genes: MetaCyc_GJTA_2008_MONOMER

739. MNXR63856_i
   sn-glycerol 1-phosphate(2-) + a diacylglycerol prolipoprotein <=> a prolipoprotein + sn-glycerol 3-phosphate(2-)  (intracellular)
   Genes: MetaCyc_GJTA_1006_MONOMER

740. MNXR61799_i, EC 3.4.23.36
   a prolipoprotein + H2O <=> a cleaved lipoprotein signal peptide + lipoprotein  (intracellular)
   Genes: MetaCyc_GJTA_2548_MONOMER or MetaCyc_GJTA_3194_MONOMER

741. MNXR55516_i, EC 1.1.5.3, 1.1.99.5
   Ubiquinone-8 + sn-glycerol 3-phosphate(2-) <=> ubiquinol-8 + glycerone phosphate  (intracellular)
   Genes: MetaCyc_GJTA_2559_MONOMER

742. citrate hydroxymutase, EC 4.2.1.3
   isocitrate(3-) <=> citrate  (intracellular)
   Genes: ebA5264 or ebA5265 or ebA6773

743. 3-isopropylmalate dehydratase, EC 4.2.1.33
   (2S)-2-isopropylmalate(2-) <=> (2R,3S)-3-isopropylmalate(2-)  (intracellular)
   Genes: ebA4757 or ebA4758 or MetaCyc_GJTA_2730_MONOMER or MetaCyc_GJTA_2731_MONOMER

744. MNXR19655_i, EC 3.1.22.4
   DNA combined with exogenous DNA to form a recombinational junction <=> resolution of recombinational junction formation of two intact strands  (intracellular)
   Genes: MetaCyc_GJTA_2082_MONOMER or MetaCyc_GJTA_2262_MONOMER

745. beta-Lactamhydrolase, EC 3.5.2.6
   beta-lactam + H2O <=> a substituted β-amino acid  (intracellular)
   Genes: MetaCyc_GJTA_2078_MONOMER

746. MNXR61712_i, EC 3.2.1.52
   an N-acetyl-β-D-hexosaminide + H2O <=> an N-acetyl-β-D-hexosamine + A  (intracellular)
   Genes: MetaCyc_GJTA_3201_MONOMER

747. RXN-14006
   S-methyl-5-thio-D-ribulose 1-phosphate(2-) <=> 1-methylthio-xylulose 5-phosphate: C6H11O7PS  (intracellular)

748. MNXR20373_i, EC 2.7.1.6
   H(+) + alpha-D-galactose 1-phosphate(2-) + ADP <=> ATP + alpha-D-galactose  (intracellular)

749. MNXR8754_i, EC 5.1.3.3, 5.1.3.-
   beta-D-galactose <=> alpha-D-galactose  (intracellular)
   Genes: MetaCyc_GJTA_3954_MONOMER

750. MNXR17460_i
   H(+) + L-galactonate <=> L-galactono-1,4-lactone + H2O  (intracellular)
   Genes: MetaCyc_GJTA_1570_MONOMER

751. MNXR24217_i, EC 3.2.1.-
   a peptidoglycan polymer <=> a peptidoglycan polymer with GlcNAc end + a peptidoglycan polymer with 1,6-anhydromuropeptide end  (intracellular)
   Genes: MetaCyc_GJTA_4497_MONOMER or MetaCyc_GJTA_2346_MONOMER or MetaCyc_GJTA_3748_MONOMER

752. MNXR61645_i, EC 3.1.21.1
   double-stranded DNA <=> a 5' phosphodinucleotide + a 5'-phosphooligonucleotide  (intracellular)
   Genes: MetaCyc_GJTA_4267_MONOMER or MetaCyc_GJTA_187_MONOMER or MetaCyc_GJTA_3774_MONOMER

753. MNXR63859_i, EC 3.1.11.5
   double-stranded DNA <=> a 5'-phosphooligonucleotide  (intracellular)
   Genes: MetaCyc_GJTA_1552_MONOMER or MetaCyc_GJTA_1553_MONOMER

754. MNXR62226_i, EC 4.1.2.25
   glycolaldehyde + 2-amino-6-(hydroxymethyl)-7,8-dihydropteridin-4-ol <=> 7,8-dihydromonapterin  (intracellular)
   Genes: MetaCyc_GJTA_2506_MONOMER

755. MNXR24494_i, EC 2.3.1.-
   a (R)-3-hydroxyarachidoyl-[acp] <=> a trans-eicos-2-enoyl-[acp] + H2O  (intracellular)

756. MNXR62606_i, EC 3.1.1.29
   H2O + Asn-tRNA(Asn) <=> 2 H(+) + L-asparagine zwitterion + tRNA(Asn)  (intracellular)
   Genes: MetaCyc_GJTA_784_MONOMER

757. MNXR24194_i, EC 5.99.1.-
   a DNA segment <=> a DNA segment in reverse orientation  (intracellular)
   Genes: MetaCyc_GJTA_4458_MONOMER or MetaCyc_GJTA_1087_MONOMER or MetaCyc_GJTA_1866_MONOMER or MetaCyc_GJTA_1939_MONOMER

758. MNXR61737_i, EC 3.2.2.17
   a DNA containing pyrimidine dimer + H2O <=> a DNA containing abasic site  (intracellular)
   Genes: MetaCyc_GJTA_3800_MONOMER

759. MNXR20028_i, EC 4.2.99.18
   a 3'-terminal unsaturated sugar + a 5'-phosphopolynucleotide <=> a DNA containing abasic site  (intracellular)
   Genes: MetaCyc_GJTA_2813_MONOMER

760. MNXR49662_i, EC 3.2.1.4
   cellodextrin <=> cellulose + H2O  (intracellular)
   Genes: MetaCyc_GJTA_3223_MONOMER

761. MNXR62102_i, EC 2.5.1.17
   ATP + cob(I)yrinate a,c-diamide <=> adenosylcob(III)yrinate a,c-diamide + triphosphate(4-)  (intracellular)
   Genes: MetaCyc_GJTA_2301_MONOMER

762. MNXR24324_i, EC 3.1.13.1
   AMP + RNase II substrate with no poly-A tail <=> RNase II poly-A substrate mRNA  (intracellular)
   Genes: MetaCyc_GJTA_954_MONOMER or MetaCyc_GJTA_2265_MONOMER

763. MNXR55552_i, EC 2.7.6.5
   H(+) + guanosine 3',5'-bis(diphosphate) + AMP <=> ATP + GDP(2-)  (intracellular)
   Genes: MetaCyc_GJTA_1989_MONOMER or MetaCyc_GJTA_3783_MONOMER

764. MNXR63988_i, EC 1.17.4.-
   H2O + dGDP + an oxidized NrdH glutaredoxin-like protein <=> GDP(2-) + a reduced NrdH glutaredoxin-like protein  (intracellular)

765. MNXR62119_i, EC 1.17.4.-
   CDP + an oxidized NrdH glutaredoxin-like protein <=> H2O + dCDP + a reduced NrdH glutaredoxin-like protein  (intracellular)

766. MNXR63986_i, EC 1.17.4.-
   UDP + a reduced NrdH glutaredoxin-like protein <=> H2O + dUDP + an oxidized NrdH glutaredoxin-like protein  (intracellular)

767. MNXR63987_i, EC 1.17.4.-
   H2O + dADP + an oxidized NrdH glutaredoxin-like protein <=> ADP + a reduced NrdH glutaredoxin-like protein  (intracellular)

768. MNXR61838_i, EC 5.99.1.3
   ATP + double-stranded DNA <=> a negatively supercoiled DNA + ADP + phosphate  (intracellular)
   Genes: MetaCyc_GJTA_4476_MONOMER or MetaCyc_GJTA_501_MONOMER or MetaCyc_GJTA_1622_MONOMER

769. MNXR20040_i, EC 5.99.1.2
   a negatively supercoiled DNA <=> a relaxed DNA  (intracellular)
   Genes: MetaCyc_GJTA_4476_MONOMER or MetaCyc_GJTA_4229_MONOMER or MetaCyc_GJTA_346_MONOMER or MetaCyc_GJTA_349_MONOMER or MetaCyc_GJTA_1402_MONOMER or MetaCyc_GJTA_1690_MONOMER

770. MNXR62032_i, EC 5.1.99.1
   (S)-methylmalonyl-CoA <=> (R)-methylmalonyl-CoA  (intracellular)

771. MNXR24228_i, EC 3.5.1.28
   GlcNAc-1,6-anhMurNAc-L-Ala-γ-D-Glu-DAP-D-Ala + H2O <=> N-acetyl-β-D-glucosamine(anhydrous)-N-acetylmuramate + L-alanyl-gamma-D-glutamyl-meso-diaminopimelate-D-alanine  (intracellular)
   Genes: MetaCyc_GJTA_2239_MONOMER or MetaCyc_GJTA_2551_MONOMER

772. MNXR63890_i, EC 3.2.1.52
   N-acetyl-beta-D-glucosamine + 1,6-anhydro-N-acetyl-beta-muramate <=> N-acetyl-β-D-glucosamine(anhydrous)-N-acetylmuramate + H2O  (intracellular)
   Genes: MetaCyc_GJTA_3201_MONOMER

773. MNXR21667_i, EC 2.4.2.1
   5'-chloro-5'-deoxyadenosine + phosphate <=> 5-chloro-5-deoxyribose 1-phosphate + adenine  (intracellular)
   Genes: MetaCyc_GJTA_3695_MONOMER

774. MNXR21687_i, EC 2.4.2.1
   5'-deoxy-5'-fluoroadenosine + phosphate <=> 5-fluoro-5-deoxy-D-ribose-1-phosphate + adenine  (intracellular)
   Genes: MetaCyc_GJTA_3695_MONOMER

775. MNXR48354_i, EC 5.4.99.12
   a tRNA pseudouridine38-40 <=> a tRNA uridine38-40  (intracellular)
   Genes: MetaCyc_GJTA_2736_MONOMER

776. MNXR20632_i, EC 2.7.11.5
   a phosphorylated isocitrate dehydrogenase + ADP <=> an isocitrate dehydrogenase + ATP  (intracellular)
   Genes: MetaCyc_GJTA_444_MONOMER

777. MNXR20037_i, EC 5.3.3.14
   a cis-Δ3-decenoyl-[acp] <=> a trans-Δ2-decenoyl-[acp]  (intracellular)

778. MNXR56429_i, EC 3.1.3.3
   H(+) + serine zwitterion + phosphate <=> H(+) + O-phosphonatooxyserine(2-) + H2O  (intracellular)
   Genes: MetaCyc_GJTA_1975_MONOMER or MetaCyc_GJTA_3498_MONOMER

779. MNXR63326_i
   H2O + 1D-myo-inositol (2) monophosphate <=> myo-inositol + phosphate  (intracellular)

780. MNXR62244_i, EC 3.1.3.25
   myo-inositol + phosphate <=> 1D-myo-inositol (5)-monophosphate + H2O  (intracellular)

781. MNXR37344_i, EC 3.1.3.25
   H2O + myo-inositol monophosphate <=> myo-inositol + phosphate  (intracellular)
   Genes: MetaCyc_GJTA_590_MONOMER or MetaCyc_GJTA_3719_MONOMER

782. MNXR58022_i, EC 3.1.3.25
   H2O + 1D-myo-inositol 6-phosphate(2-) <=> myo-inositol + phosphate  (intracellular)

783. MNXR61953_i, EC 3.1.1.25
   H(+) + D-galactonate <=> D-glucono-1,4-lactone + H2O  (intracellular)
   Genes: MetaCyc_GJTA_1570_MONOMER

784. MNXR24139_i, EC 3.2.2.23
   an AP(apurinic or apyrimidinic) site created by glycosylic bond cleavage <=> a damaged DNA (purine or pyrimidine)  (intracellular)
   Genes: MetaCyc_GJTA_777_MONOMER

785. 3-Hydroxy-2-methylpropanoyl-CoA hydrolase, EC 3.1.2.4
   H(+) + CoA + 3-hydroxy-2-isobutyrate <=> 3-hydroxy-2-methylpropanoyl-CoA(4-) + H2O  (intracellular)
   Genes: MetaCyc_GJTA_1045_MONOMER

786. MNXR62029_i, EC 4.2.1.17
   H2O + methylacrylyl-CoA <=> 3-hydroxy-2-methylpropanoyl-CoA(4-)  (intracellular)
   Genes: MetaCyc_GJTA_4370_MONOMER or MetaCyc_GJTA_370_MONOMER or MetaCyc_GJTA_1298_MONOMER or MetaCyc_GJTA_2098_MONOMER or MetaCyc_GJTA_3775_MONOMER or MetaCyc_GJTA_4349_MONOMER or MetaCyc_GJTA_371_MONOMER or MetaCyc_GJTA_732_MONOMER or MetaCyc_GJTA_1045_MONOMER or MetaCyc_GJTA_1101_MONOMER or MetaCyc_GJTA_1230_MONOMER or MetaCyc_GJTA_1576_MONOMER or MetaCyc_GJTA_2014_MONOMER or MetaCyc_GJTA_2076_MONOMER or MetaCyc_GJTA_3063_MONOMER or MetaCyc_GJTA_3244_MONOMER or MetaCyc_GJTA_3301_MONOMER

787. MNXR24138_i, EC 4.2.99.18
   a DNA containing a apyrimidinic site <=> a damaged DNA pyrimidine  (intracellular)
   Genes: MetaCyc_GJTA_2813_MONOMER

788. MNXR19906_i, EC 3.4.21.88
   cleaved repressor LexA <=> repressor LexA  (intracellular)
   Genes: MetaCyc_GJTA_1761_MONOMER

789. MNXR22400_i
   cyclic- 3,4-O-oxalyl-L-threonate <=> cyclic-2,3-O-oxalyl-L-threonate  (intracellular)

790. MNXR22398_i
   2,3-diketogulonate <=> 2-carboxy-L-xylonolactone  (intracellular)

791. MNXR22399_i
   H2O + 2-carboxy-L-xylonolactone <=> H(+) + 2-carboxy-L-threo-pentonate  (intracellular)

792. MNXR24190_i, EC 6.5.1.-
   a 3' half-tRNA molecule with a hydroxyl on its 5' end <=> a ligated tRNA  (intracellular)
   Genes: MetaCyc_GJTA_3790_MONOMER

793. MNXR58824_i, EC 2.7.1.167
   H(+) + D-glycero-beta-D-manno-heptose 1,7-bisphosphate + ADP <=> D-glycero-D-manno-heptose 7-phosphate + ATP  (intracellular)
   Genes: MetaCyc_GJTA_2289_MONOMER

794. D-glycero-beta-D-manno-heptose-7-phosphate aldose-ketose-isomerase, EC 5.3.1.28
   sedoheptulose 7-phosphate(2-) <=> D-glycero-D-manno-heptose 7-phosphate  (intracellular)
   Genes: MetaCyc_GJTA_822_MONOMER

795. MNXR21182_i
   4 H2O + 2 a peptidoglycan dimer (mycobacteria) <=> H(+) + a peptidoglycan with D,D cross-links (mycobacteria) + 4 D-alanine zwitterion + ω, mono-trans,octa-cis-decaprenyl diphosphate  (intracellular)

796. MNXR21372_i, EC 2.4.1.-
   H(+) + ω, mono-trans,octa-cis-decaprenyl diphosphate + a peptidoglycan dimer (mycobacteria) <=> 2 N-acetylglucosamine--N-acetylmuramyl-(pentapeptide) pyrophosphoryl-decaprenol  (intracellular)

797. MNXR21181_i
   4 H2O + 2 a peptidoglycan dimer (mycobacteria) <=> H(+) + a peptidoglycan with L,D cross-links (mycobacteria) + 4 D-alanine zwitterion + ω, mono-trans,octa-cis-decaprenyl diphosphate  (intracellular)

798. UDP-N-acetylmuramoyl-L-alanyl-D-glutamyl-6-carboxy-L-lysyl-D-alanyl-D-alanine carboxypeptidase, EC 3.4.17.8
   D-alanine zwitterion + UDP-N-acetylmuramoyl-L-alanyl-D-glutamyl-meso-2,6-diaminoheptanedioate-D-alanine(4-) <=> UDP-N-acetylmuramoyl-L-alanyl-D-glutamyl-6-carboxy-L-lysyl-D-alanyl-D-alanine + H2O  (intracellular)
   Genes: MetaCyc_GJTA_2315_MONOMER

799. MNXR62358_i, EC 3.4.16.4
   H(+) + a peptidoglycan with D,D cross-link (E. faecium) + 4 D-alanine zwitterion + Undecaprenyl diphosphate <=> 2 a peptidoglycan dimer (E. faeciums) + 3 H2O  (intracellular)
   Genes: MetaCyc_GJTA_2315_MONOMER or MetaCyc_GJTA_1278_MONOMER or MetaCyc_GJTA_1739_MONOMER

800. MNXR62357_i, EC 2.4.1.129
   H(+) + a peptidoglycan dimer (E. faeciums) + Undecaprenyl diphosphate <=> 2 N-acetylmuramoyl-L-alanyl-D-isoglutaminyl-N-(β-D-asparaginyl)-L-lysyl-D-alanyl-D-alanine-diphosphoundecaprenyl-N-acetylglucosamine  (intracellular)
   Genes: MetaCyc_GJTA_957_MONOMER

801. MNXR62348_i, EC 3.4.16.4
   a peptidoglycan dimer (meso-diaminopimelate containing) + 2 H2O <=> a peptidoglycan with D,D cross-links (meso-diaminopimelate containing) + 2 D-alanine zwitterion + Undecaprenyl diphosphate  (intracellular)
   Genes: MetaCyc_GJTA_2315_MONOMER or MetaCyc_GJTA_1278_MONOMER or MetaCyc_GJTA_1739_MONOMER

802. MNXR62278_i, EC 3.4.16.4
   H(+) + a peptidoglycan with D,D cross-link (S. aureus) + 4 D-alanine zwitterion + Undecaprenyl diphosphate <=> 2 a peptidoglycan dimer (S. aureus) + 3 H2O  (intracellular)
   Genes: MetaCyc_GJTA_2315_MONOMER or MetaCyc_GJTA_1278_MONOMER or MetaCyc_GJTA_1739_MONOMER

803. MNXR62347_i, EC 2.4.1.129
   H(+) + a peptidoglycan dimer (S. aureus) + Undecaprenyl diphosphate <=> 2 undecaprenyldiphospho-N-acetyl-(N-acetylglucosaminyl)muramoyl-L-alanyl-D-isoglutaminyl-(glycyl)5-L-lysyl-D-alanyl-D-alanine  (intracellular)
   Genes: MetaCyc_GJTA_957_MONOMER

804. MNXR19851_i, EC 3.4.16.4
   D-alanine zwitterion + a N-acetylglucosamine--N-acetylmuramyl-(tetrapeptide) pyrophosphoryl-undecaprenol <=> a lipid II + H2O  (intracellular)
   Genes: MetaCyc_GJTA_2315_MONOMER or MetaCyc_GJTA_1278_MONOMER or MetaCyc_GJTA_1739_MONOMER

805. MNXR35070_i, EC 3.4.17.14
   D-alanine zwitterion + UDP-N-acetylmuramoyl-L-alanyl-γ-D-glutamyl-L-lysyl-D-alanine <=> UDP-N-acetylmuramoyl-L-alanyl-gamma-D-glutamyl-L-lysyl-D-alanyl-D-alanine(3-) + H2O  (intracellular)
   Genes: MetaCyc_GJTA_2315_MONOMER

806. MNXR61525_i, EC 2.4.1.129
   undecaprenyldiphosphonato-N-acetyl-(N-acetylglucosaminyl)muramoyl-L-alanyl-gamma-D-glutamyl-L-lysyl-D-alanyl-D-alanine + peptidoglycan <=> peptidoglycan + Undecaprenyl diphosphate  (intracellular)
   Genes: MetaCyc_GJTA_957_MONOMER

807. MNXR61699_i, EC 3.2.1.17
   H2O + peptidoglycan <=> N-acetyl-D-glucosamine + a peptidoglycan with cleaved N-acetyl-glucosamine  (intracellular)
   Genes: MetaCyc_GJTA_4172_MONOMER

808. MNXR62645_i, EC 3.2.1.52
   H2O + beta-D-GlcpNAc-(1->4)-beta-D-GlcpNAc-(1->4)-beta-D-GlcpNAc <=> N-acetyl-D-glucosamine + N,N'-diacetylchitobiose  (intracellular)
   Genes: MetaCyc_GJTA_3201_MONOMER

809. MNXR63920_i, EC 2.4.1.129
   H(+) + a peptidoglycan dimer (meso-diaminopimelate containing) + Undecaprenyl diphosphate <=> 2 N-acetylmuramoyl-L-alanyl-D-glutamyl-meso-2,6-diaminopimelyl-D-alanyl-D-alanine-diphosphoundecaprenyl-N-acetylglucosamine  (intracellular)
   Genes: MetaCyc_GJTA_957_MONOMER

810. MNXR62355_i, EC 2.4.1.129
   H(+) + a peptidoglycan dimer (tetrapeptide) + Undecaprenyl diphosphate <=> 2 N-acetylmuramoyl-L-alanyl-D-isoglutaminyl-N-(β-D-asparaginyl)-L-lysyl-D-alanine-diphosphoundecaprenyl-N-acetylglucosamine  (intracellular)
   Genes: MetaCyc_GJTA_957_MONOMER

811. MNXR20038_i, EC 5.3.4.1
   a protein with correct disulfide bonds <=> a protein with incorrect disulfide bonds  (intracellular)
   Genes: MetaCyc_GJTA_4504_MONOMER or MetaCyc_GJTA_3829_MONOMER

812. MNXR63918_i, EC 3.1.2.-
   H2O + 3-trans,5-cis-tetradecadienoyl-CoA <=> H(+) + CoA + 3-trans,5-cis-tetradecadienoate  (intracellular)
   Genes: MetaCyc_GJTA_1302_MONOMER

813. RXN-13908
   10-formyltetrahydrofolate-4a-carbinolamine: C20H21N7O8 <=> q-10-formyldihydrofolate: C20H19N7O7 + H2O  (intracellular)
   Genes: MetaCyc_GJTA_82_MONOMER

814. MNXR11325_i, EC 2.7.8.26
   H(+) + GMP(3-) + adenosylcobalamin 5'-phosphate <=> adenosylcobinamide-GDP + alpha-ribazole 5'-phosphate(2-)  (intracellular)
   Genes: MetaCyc_GJTA_2292_MONOMER

815. MNXR56026_i, EC 6.3.2.-
   H(+) + UDP-N-acetylmuramoyl-L-alanyl-D-gamma-glutamyl-meso-2,6-diaminoheptanedioate(4-) + ADP + phosphate <=> ATP + UDP-N-acetyl-alpha-D-muramate + L-Ala-D-Glu-meso-A2pm  (intracellular)
   Genes: MetaCyc_GJTA_824_MONOMER

816. MNXR63002_i
   2-Hydroxy-2,4-pentadienoate <=> (3Z)-2-oxopent-3-enoate  (intracellular)

817. MNXR63919_i
   3-trans,5-cis-tetradecadienoyl-CoA <=> 2-trans,5-cis-tetradecadienoyl-CoA  (intracellular)

818. MNXR24269_i
   H2O + 2-trans,5-cis-tetradecadienoyl-CoA <=> 3-hydroxy-5-cis-tetradecenoyl-CoA  (intracellular)
   Genes: MetaCyc_GJTA_4370_MONOMER or MetaCyc_GJTA_370_MONOMER or MetaCyc_GJTA_1298_MONOMER or MetaCyc_GJTA_2098_MONOMER or MetaCyc_GJTA_3775_MONOMER

819. MNXR24096_i, EC 1.14.13.105
   H(+) + 3-isopropenyl-6-oxoheptanoate <=> 7-hydroxy-4-isopropenyl-7-methyloxepan-2-one  (intracellular)

820. MNXR61951_i, EC 2.4.1.-
   H(+) + dTDP + alpha-D-FucNAc4-(1->4)-beta-D-ManNAcA-(1->4)-D-GlcNAc-undecaprenyl diphosphate <=> beta-D-ManNAcA-(1->4)-alpha-D-GlcNAc-1-diphospho-ditrans,octacis-undecaprenol + dTDP-4-acetamido-4,6-dideoxy-D-galactose  (intracellular)

821. MNXR49336_i, EC 5.2.1.8
   peptidylproline (ω = 180) <=> peptidylproline (ω = 0)  (intracellular)
   Genes: MetaCyc_GJTA_887_MONOMER or MetaCyc_GJTA_924_MONOMER or MetaCyc_GJTA_2747_MONOMER or MetaCyc_GJTA_3768_MONOMER or MetaCyc_GJTA_613_MONOMER or MetaCyc_GJTA_2367_MONOMER or MetaCyc_GJTA_2406_MONOMER or MetaCyc_GJTA_2547_MONOMER or MetaCyc_GJTA_2748_MONOMER or MetaCyc_GJTA_3750_MONOMER or MetaCyc_GJTA_3859_MONOMER

822. MNXR2316_i, EC 6.3.3.2
   (6R)-5,10-methenyltetrahydrofolate + ADP + phosphate <=> (6S)-5-formyltetrahydrofolate(2-) + ATP  (intracellular)

823. MNXR24206_i, EC 2.7.7.-
   an insertion sequence element IS30 <=> an insertion sequence IS30 with integrated transposon  (intracellular)
   Genes: MetaCyc_GJTA_4384_MONOMER or MetaCyc_GJTA_4517_MONOMER or MetaCyc_GJTA_4524_MONOMER or MetaCyc_GJTA_4550_MONOMER or MetaCyc_GJTA_4580_MONOMER or MetaCyc_GJTA_4587_MONOMER or MetaCyc_GJTA_4590_MONOMER or MetaCyc_GJTA_4257_MONOMER or MetaCyc_GJTA_4259_MONOMER or MetaCyc_GJTA_4268_MONOMER or MetaCyc_GJTA_4270_MONOMER or MetaCyc_GJTA_4272_MONOMER or MetaCyc_GJTA_4273_MONOMER or MetaCyc_GJTA_4276_MONOMER or MetaCyc_GJTA_4283_MONOMER or MetaCyc_GJTA_4288_MONOMER or MetaCyc_GJTA_4291_MONOMER or MetaCyc_GJTA_4310_MONOMER or MetaCyc_GJTA_4319_MONOMER or MetaCyc_GJTA_4320_MONOMER or MetaCyc_GJTA_4325_MONOMER or MetaCyc_GJTA_4330_MONOMER or MetaCyc_GJTA_4346_MONOMER or MetaCyc_GJTA_4348_MONOMER or MetaCyc_GJTA_4357_MONOMER or MetaCyc_GJTA_4360_MONOMER or MetaCyc_GJTA_4362_MONOMER or MetaCyc_GJTA_44_MONOMER or MetaCyc_GJTA_47_MONOMER or MetaCyc_GJTA_49_MONOMER or MetaCyc_GJTA_56_MONOMER or MetaCyc_GJTA_115_MONOMER or MetaCyc_GJTA_117_MONOMER or MetaCyc_GJTA_142_MONOMER or MetaCyc_GJTA_150_MONOMER or MetaCyc_GJTA_151_MONOMER or MetaCyc_GJTA_152_MONOMER or MetaCyc_GJTA_193_MONOMER or MetaCyc_GJTA_202_MONOMER or MetaCyc_GJTA_203_MONOMER or MetaCyc_GJTA_235_MONOMER or MetaCyc_GJTA_240_MONOMER or MetaCyc_GJTA_241_MONOMER or MetaCyc_GJTA_266_MONOMER or MetaCyc_GJTA_271_MONOMER or MetaCyc_GJTA_294_MONOMER or MetaCyc_GJTA_296_MONOMER or MetaCyc_GJTA_333_MONOMER or MetaCyc_GJTA_360_MONOMER or MetaCyc_GJTA_362_MONOMER or MetaCyc_GJTA_397_MONOMER or MetaCyc_GJTA_414_MONOMER or MetaCyc_GJTA_459_MONOMER or MetaCyc_GJTA_753_MONOMER or MetaCyc_GJTA_864_MONOMER or MetaCyc_GJTA_870_MONOMER or MetaCyc_GJTA_1074_MONOMER or MetaCyc_GJTA_1077_MONOMER or MetaCyc_GJTA_1088_MONOMER or MetaCyc_GJTA_1092_MONOMER or MetaCyc_GJTA_1094_MONOMER or MetaCyc_GJTA_1117_MONOMER or MetaCyc_GJTA_1130_MONOMER or MetaCyc_GJTA_1131_MONOMER or MetaCyc_GJTA_1193_MONOMER or MetaCyc_GJTA_1421_MONOMER or MetaCyc_GJTA_1444_MONOMER or MetaCyc_GJTA_1450_MONOMER or MetaCyc_GJTA_1482_MONOMER or MetaCyc_GJTA_1521_MONOMER or MetaCyc_GJTA_1628_MONOMER or MetaCyc_GJTA_1839_MONOMER or MetaCyc_GJTA_1842_MONOMER or MetaCyc_GJTA_1847_MONOMER or MetaCyc_GJTA_1862_MONOMER or MetaCyc_GJTA_1900_MONOMER or MetaCyc_GJTA_1901_MONOMER or MetaCyc_GJTA_1906_MONOMER or MetaCyc_GJTA_1968_MONOMER or MetaCyc_GJTA_2140_MONOMER or MetaCyc_GJTA_2147_MONOMER or MetaCyc_GJTA_2280_MONOMER or MetaCyc_GJTA_2462_MONOMER or MetaCyc_GJTA_2464_MONOMER or MetaCyc_GJTA_2540_MONOMER or MetaCyc_GJTA_2626_MONOMER or MetaCyc_GJTA_2641_MONOMER or MetaCyc_GJTA_2843_MONOMER or MetaCyc_GJTA_2846_MONOMER or MetaCyc_GJTA_2847_MONOMER or MetaCyc_GJTA_2848_MONOMER or MetaCyc_GJTA_2945_MONOMER or MetaCyc_GJTA_3015_MONOMER or MetaCyc_GJTA_3067_MONOMER or MetaCyc_GJTA_3078_MONOMER or MetaCyc_GJTA_3170_MONOMER or MetaCyc_GJTA_3172_MONOMER or MetaCyc_GJTA_3179_MONOMER or MetaCyc_GJTA_3182_MONOMER or MetaCyc_GJTA_3186_MONOMER or MetaCyc_GJTA_3214_MONOMER or MetaCyc_GJTA_3279_MONOMER or MetaCyc_GJTA_3325_MONOMER or MetaCyc_GJTA_3426_MONOMER or MetaCyc_GJTA_3438_MONOMER or MetaCyc_GJTA_3439_MONOMER or MetaCyc_GJTA_3525_MONOMER or MetaCyc_GJTA_3676_MONOMER or MetaCyc_GJTA_3677_MONOMER or MetaCyc_GJTA_3818_MONOMER or MetaCyc_GJTA_3819_MONOMER or MetaCyc_GJTA_3910_MONOMER or MetaCyc_GJTA_3912_MONOMER or MetaCyc_GJTA_3921_MONOMER or MetaCyc_GJTA_3924_MONOMER or MetaCyc_GJTA_3929_MONOMER or MetaCyc_GJTA_3930_MONOMER or MetaCyc_GJTA_3931_MONOMER or MetaCyc_GJTA_4141_MONOMER

824. MNXR62919_i, EC 3.1.3.27
   H2O + phosphatidylglycerophosphate (1-octadecenoyl(9Z), 2-palmitoyl) <=> phosphate + 1-18:1-2-16:0-phosphatidylglycerol  (intracellular)
   Genes: MetaCyc_GJTA_4614_MONOMER

825. MNXR20666_i, EC 3.1.3.48
   H2O + a protein-L-tyrosine phosphate <=> a [protein]-L-tyrosine + phosphate  (intracellular)
   Genes: MetaCyc_GJTA_3136_MONOMER

826. MNXR9190_i, EC 5.4.99.25
   a tRNA pseudouridine55 <=> a tRNA uridine55  (intracellular)
   Genes: MetaCyc_GJTA_3557_MONOMER

827. MNXR63184_i
   2-acylglycerol <=> a monoacylglycerol  (intracellular)

828. MNXR63871_i
   ADP + single-stranded DNA + phosphate <=> a supercoiled duplex DNA + ATP  (intracellular)
   Genes: MetaCyc_GJTA_4413_MONOMER or MetaCyc_GJTA_426_MONOMER or MetaCyc_GJTA_1288_MONOMER or MetaCyc_GJTA_1530_MONOMER or MetaCyc_GJTA_2338_MONOMER or MetaCyc_GJTA_2410_MONOMER or MetaCyc_GJTA_2515_MONOMER or MetaCyc_GJTA_3380_MONOMER or MetaCyc_GJTA_3868_MONOMER

829. MNXR62778_i
   H(+) + H2O + N-methylmyosmine <=> H(+) + pseudooxynicotine  (intracellular)

830. MNXR62415_i, EC 3.2.1.52
   H2O + an N-acetyl-D-galactosalaminyl-[glycoprotein] <=> Polysaccharide + N-acetyl-beta-D-galactosamine  (intracellular)
   Genes: MetaCyc_GJTA_3201_MONOMER

831. MNXR9339_i, EC 3.1.3.73
   H2O + adenosylcobalamin 5'-phosphate <=> adenosylcobalamin + phosphate  (intracellular)

832. (S)-4-Hydroxymandelate racemase, EC 5.1.2.2
   (S)-4-hydroxymandelate <=> (R)-4-hydroxymandelate  (intracellular)
   Genes: MetaCyc_GJTA_3251_MONOMER or MetaCyc_GJTA_3259_MONOMER

833. MNXR62097_i
   H(+) + AMP + cyclohexane-1-carboxyl-CoA + 2 phosphate <=> CoA + H2O + ATP + cyclohexanecarboxylate  (intracellular)
   Genes: MetaCyc_GJTA_1100_MONOMER

834. MNXR20822_i, EC 2.3.1.-
   a (R)-3-hydroxycerotoyl-[acp] <=> a trans-hexacos-2-enoyl-[acp] + H2O  (intracellular)

835. MNXR61477_i, EC 3.8.1.10, 3.8.1.2
   H2O + an (S)-2-haloacid <=> (R)-2-hydroxyacid + halide  (intracellular)
   Genes: MetaCyc_GJTA_1222_MONOMER or MetaCyc_GJTA_3229_MONOMER or MetaCyc_GJTA_432_MONOMER

836. MNXR24544_i, EC 2.3.1.-
   a (R)-3-hydroxylignoceroyl-[acp] <=> a trans-tetracos-2-enoyl-[acp] + H2O  (intracellular)

837. BIOMASS_REACTION
   glycine + L-tyrosine zwitterion + L-aspartate(1-) + L-lysinium(1+) + L-threonine zwitterion + L-isoleucine zwitterion + L-leucine zwitterion + L-valine zwitterion + L-argininium(1+) + L-asparagine zwitterion + glutamate(1-) + L-glutamine zwitterion + L-proline + L-histidine zwitterion + L-alanine zwitterion + L-serine + L-cysteine zwitterion + L-methionine zwitterion + L-phenylalanine + L-tryptophan zwitterion + AMP + GMP(3-) + CMP + UMP(2-) + dAMP + dGMP(2-) + dCMP(2-) + dTMP + glycogen + ATP => ADP + phosphate + biomass  (biomass)

838. MNXR62024_i, EC 1.3.8.-
   H(+) + isobutyryl-CoA + FAD <=> H(+) + FADH2 + methylacrylyl-CoA  (intracellular)
   Genes: MetaCyc_GJTA_2075_MONOMER

839. MNXR20651_i, EC 2.7.4.1
   ATP + long chain polyphosphate <=> long chain polyphosphate + ADP  (intracellular)
   Genes: MetaCyc_GJTA_3782_MONOMER

840. MNXR20341_i, EC 3.6.1.11
   H2O + long chain polyphosphate <=> long chain polyphosphate + phosphate  (intracellular)
   Genes: MetaCyc_GJTA_3781_MONOMER

841. MNXR19827_i, EC 3.4.11.-, 3.4.11.2, 3.4.21.-
   polypeptide <=> 2 polypeptide  (intracellular)
   Genes: MetaCyc_GJTA_4508_MONOMER or MetaCyc_GJTA_16_MONOMER or MetaCyc_GJTA_663_MONOMER or MetaCyc_GJTA_1694_MONOMER or MetaCyc_GJTA_3157_MONOMER